iteration3_140601_iDMisotopomer_WTEColi_113C80_U13C20_01_OxicWtGlc (dmccloskey/SBaaS): Reactions with no subsystem
Organism: Escherichia coli str. K-12 substr. MG1655
3 reactions.

reaction | equation | compartment | EC | gene rule | PMID
E. coli biomass objective function (iJO1366) - WT - with 53.95 GAM estimate | 0.000223 5-Methyltetrahydrofolate [cytosol] + 0.000223 5,6,7,8-Tetrahydrofolate [cytosol] + 0.000223 Thiamine diphosphate [cytosol] + 0.000335 Nicotinamide adenine dinucleotide phosphate - reduced [cytosol] + 9.8e-05 Succinyl-CoA [cytosol] + 0.411184 L-Valine [cytosol] + 0.234232 L-Asparagine [cytosol] + 0.004126 Sulfate [cytosol] + 7e-06 molybdopterin cytosine dinucleotide [cytosol] + 0.000307 nickel [cytosol] + 0.209684 L-Serine [cytosol] + 0.004957 phosphatidylethanolamine (dioctadec-11-enoyl, n-C18:1) [cytosol] + 0.024732 phosphatidylethanolamine (dihexadec-9enoyl, n-C16:1) [periplasm] + 0.092056 L-Histidine [cytosol] + 0.000223 Menaquinol 8 [cytosol] + 5.5e-05 Undecaprenyl diphosphate [cytosol] + 7e-06 molybdopterin guanine dinucleotide [cytosol] + 2e-06 Biotin [cytosol] + 0.000223 S-Adenosyl-L-methionine [cytosol] + 0.004952 Calcium [cytosol] + 3.1e-05 Malonyl-CoA [cytosol] + 0.000248 [4Fe-4S] iron-sulfur cluster [cytosol] + 0.234232 L-Aspartate [cytosol] + 0.255712 L-Glutamine [cytosol] + 0.000223 Reduced glutathione [cytosol] + 0.000658 Mn2+ [cytosol] + 3e-06 lipoate (protein bound) [cytosol] + 0.031798 phosphatidylethanolamine (dihexadecanoyl, n-C16:0) [periplasm] + 0.005448 two disacharide linked murein units, tetrapeptide corsslinked tetrapeptide (A2pm->D-ala) (middle of chain) [periplasm] + 0.000223 2-Demethylmenaquinol 8 [cytosol] + 0.006744 Spermidine [cytosol] + 54.12 ATP [cytosol] + 0.000673 three disacharide linked murein units (tetrapeptide crosslinked tetrapeptide (A2pm->D-ala) & tetrapeptide corsslinked tetrapeptide (A2pm->D-ala)) (middle of chain) [periplasm] + 0.004892 Phosphatidylglycerol (dihexadecanoyl, n-C16:0) [periplasm] + 0.003805 Phosphatidylglycerol (dihexadec-9-enoyl, n-C16:1) [periplasm] + 0.129799 CTP [cytosol] + 0.000223 Ubiquinol-8 [cytosol] + 2.4e-05 Co2+ [cytosol] + 0.246506 L-Threonine [cytosol] + 0.499149 L-Alanine [cytosol] + 0.03327 Putrescine [cytosol] + 7e-06 Molybdate [cytosol] + 0.255712 L-Glutamate [cytosol] + 0.000112 Nicotinamide adenine dinucleotide phosphate [cytosol] + 0.012379 Ammonium [cytosol] + 0.28742 L-Arginine [cytosol] + 0.008253 magnesium [cytosol] + 0.001787 Nicotinamide adenine dinucleotide [cytosol] + 0.024805 dTTP [cytosol] + 0.333448 L-Lysine [cytosol] + 0.000223 Riboflavin [cytosol] + 0.000279 Acetyl-CoA [cytosol] + 0.001961 Phosphatidylglycerol (dioctadec-11-enoyl, n-C18:1) [periplasm] + 0.000168 Coenzyme A [cytosol] + 48.7529 H2O [cytosol] + 0.006388 Fe2+ [cytosol] + 0.000116 bis-molybdopterin guanine dinucleotide [cytosol] + 0.008151 core oligosaccharide lipid A [extracellular space] + 0.000223 Siroheme [cytosol] + 0.025612 dCTP [cytosol] + 2.5e-05 [2Fe-2S] iron-sulfur cluster [cytosol] + 0.437778 L-Leucine [cytosol] + 0.000223 10-Formyltetrahydrofolate [cytosol] + 0.007428 Fe3+ [cytosol] + 0.209121 GTP [cytosol] + 0.180021 L-Phenylalanine [cytosol] + 0.012366 phosphatidylethanolamine (dihexadecanoyl, n-C16:0) [cytosol] + 0.000223 Adenosylcobalamin [cytosol] + 0.133993 L-Tyrosine [cytosol] + 0.18569 potassium [cytosol] + 0.005707 Phosphatidylglycerol (dihexadecanoyl, n-C16:0) [cytosol] + 0.214798 L-Proline [cytosol] + 0.000223 Flavin adenine dinucleotide oxidized [cytosol] + 0.004952 Chloride [cytosol] + 0.012747 phosphatidylethanolamine (dioctadec-11-enoyl, n-C18:1) [periplasm] + 0.000605 two disacharide linked murein units, tripeptide crosslinked tetrapeptide (A2pm->D-ala) (middle of chain) [periplasm] + 0.282306 L-Isoleucine [cytosol] + 4.5e-05 Nicotinamide adenine dinucleotide - reduced [cytosol] + 0.004439 Phosphatidylglycerol (dihexadec-9-enoyl, n-C16:1) [cytosol] + 0.595297 Glycine [cytosol] + 0.000223 chorismate [cytosol] + 0.000674 Cu2+ [cytosol] + 0.088988 L-Cysteine [cytosol] + 0.002944 cardiolipin (tetrahexadecanoyl, n-C16:0) [periplasm] + 0.000223 Heme O [cytosol] + 0.005381 two linked disacharide tetrapeptide murein units (uncrosslinked, middle of chain) [periplasm] + 0.000223 Protoheme [cytosol] + 0.024805 dATP [cytosol] + 0.002288 Phosphatidylglycerol (dioctadec-11-enoyl, n-C18:1) [cytosol] + 0.000223 Pyridoxal 5'-phosphate [cytosol] + 0.154187 Glycogen [cytosol] + 0.149336 L-Methionine [cytosol] + 0.00118 cardiolipin (tetraoctadec-11-enoyl, n-C18:1) [periplasm] + 0.055234 L-Tryptophan [cytosol] + 0.000223 Enterochelin [cytosol] + 0.000324 Zinc [cytosol] + 0.000223 5,10-Methylenetetrahydrofolate [cytosol] + 0.001345 two linked disacharide tripeptide murein units (uncrosslinked, middle of chain) [periplasm] + 0.140101 UTP [cytosol] + 0.009618 phosphatidylethanolamine (dihexadec-9enoyl, n-C16:1) [cytosol] + 0.025612 dGTP [cytosol] + 0.00229 cardiolipin (tetrahexadec-9-enoyl, n-C16:1) [periplasm] => 0.749831 Diphosphate [cytosol] + 53.95 ADP [cytosol] + 53.9459 Phosphate [cytosol] + 53.95 H+ [cytosol] | several | - | - | -
COtpp | carbon monoxide [cytosol] => carbon monoxide [periplasm] | several | - | - | -
COtex | carbon monoxide [periplasm] => carbon monoxide [extracellular space] | several | - | - | -